One subsystem of 1496.17315.PATRIC.KEGGprot.bhi (csbl/cdifficile_diet_interactions), a genome-scale metabolic model of an organism or community that the file does not name: 8 reactions and 16 genes.
The model file names no subsystems; reactions are grouped by the subsystem or pathway that their identifiers have in BiGG, VMH, KEGG or MetaCyc, so a group may be only a fragment of its pathway.
Identifiers like cdf:CD630_29700 are KEGG genes, often of other species, which seem to stand in for this genome's matching genes.

- 2 Acetyl-CoA <-> Acetoacetyl-CoA + CoA in the cytosol. Acetyl-Coa C-Acyltransferase, Putative / 3-Ketoacyl-Coa Thiolase, Putative (EC 2.3.1.9), encoded by cdf:CD630_29700 or cdf:CD630_10590 or cdc:CD196_2517.
- FAD + Butyryl-CoA <-> Crotonyl-CoA + FADH2 in the cytosol. Butanoyl-CoA:oxygen 2-oxidoreductase (EC 1.3.3.6, 1.3.8.1, 1.3.99.-), encoded by nth:Nther_1881 or acac:EYQ97_00785 or psyt:DSAG12_01122 or ctc:CTC_01387 or cdf:CD630_10540 or fnu:FN1424.
- Crotonyl-CoA + H2O <-> (S)-3-Hydroxybutyryl-CoA in the cytosol. Probable Enoyl-Coa Hydratase/Isomerase (EC 4.2.1.-, 4.2.1.17, 4.2.1.55), encoded by cdc:CD196_0934 or pdc:CDIF630_00919.
- 1-Alcohol + NAD <-> RCHO + NADH + H+ in the cytosol. primary_alcohol:NAD+ oxidoreductase (EC 1.1.1.1, 1.1.1.71), encoded by pdc:CDIF630_03250 or toc:Toce_0214 or pdc:CDIF630_03291 or cdf:CD630_03340.
- H2O + NAD + RCHO <-> Fatty acid + NADH + 2 H+ in the cytosol. Aldehyde:NAD+ oxidoreductase (EC 1.2.1.3, 1.2.1.5), encoded by cdc:CD196_2070.
- (2E)-Dodecenoyl-CoA + FADH2 -> Lauroyl-CoA + FAD in the cytosol. Lauroyl-CoA:(acceptor) 2,3-oxidoreductase (EC 1.3.3.6, 1.3.99.-, 1.3.99.13), encoded by psyt:DSAG12_01122.
- (2E)-Octenoyl-CoA + FADH2 -> Octanoyl-CoA + FAD in the cytosol. Octanoyl-CoA:oxygen 2-oxidoreductase (EC 1.3.3.6, 1.3.99.-, 1.3.99.13), encoded by psyt:DSAG12_01122.
- (2E)-Decenoyl-CoA + FADH2 -> Decanoyl-CoA + FAD in the cytosol. Decanoyl-CoA:(acceptor) 2,3-oxidoreductase (EC 1.3.3.6, 1.3.99.-, 1.3.99.13), encoded by psyt:DSAG12_01122.

Genes: cdf:CD630_29700, cdf:CD630_10590, cdc:CD196_2517, cdc:CD196_0934, pdc:CDIF630_00919, nth:Nther_1881, acac:EYQ97_00785, psyt:DSAG12_01122, ctc:CTC_01387, cdf:CD630_10540, fnu:FN1424, pdc:CDIF630_03250, toc:Toce_0214, pdc:CDIF630_03291, cdf:CD630_03340, cdc:CD196_2070

Subsystem: Fatty Acid Degradation